Pathway: Mycolic acid biosynthesis - Mycobacterium tuberculosis RGTB327
KEGG pathway mtg00074
Organism: Mycobacterium tuberculosis RGTB327 (Prokaryotes > Bacteria > Actinomycetota > Mycobacterium)
Projected from a reference pathway through KEGG orthologs, so not all of it need apply to this organism.
Class: Metabolism > Lipid metabolism

Mycolic acids are alpha-alkyl, beta-hydroxy long-chain fatty acids, which are essential components of the cell walls of mycobacteria and related bacteria such as Nocardia and Rhodococcus. The structures of mycolic acids are composed of a meromycolic chain and an alpha-branch. Functional groups and carbon chain lengths vary depending on the genus, species and strain levels of bacteria. Corynebacteria also synthesize mycolic acids, called corynomycolic acids, which are shorter and less modified than mycobacterial mycolic acids. In mycobacteria, the biosynthetic pathway starts with de novo synthesis and elongation of fatty acids by FAS I and FAS II, respectively. FAS II products undergo further elongation, desaturation and modification to produce meromycolic acids, while carboxylation of very-long-chain acyl-CoA further elongated by FAS I yields carboxyacyl-CoA (alpha-branch). Mycolic beta-ketoester formed by condensation of the activated meromycolic chain and the carboxylated acyl chain, upon reduction, leads to the mature mycolate, TMM (trehalose monomycolate). Mycolyltransferase (Ag85) then catalyzes the transfer of a mycolate from TMM to the cell wall arabinogalactan and to other TMMs to form mAGP and TDM (trehalose dimycolate), respectively.

Meromycolic acid biosynthesis, initiation and elongation FAS II (KasA and KasB) (module M00886, partly present):
1. Acetyl-CoA => Malonyl-CoA. ATP + Acetyl-CoA + HCO3- <=> ADP + Orthophosphate + Malonyl-CoA (R00742, EC 6.4.1.2). Catalysed by acetyl-CoA/propionyl-CoA/long-chain acyl-CoA carboxylase, biotin carboxylase, biotin carboxyl carrier protein: MRGA327_20215; acetyl-CoA/propionyl-CoA carboxylase carboxyl transferase subunit: MRGA327_13875.
2. Malonyl-CoA + Acyl-carrier protein => Malonyl-[acyl-carrier protein]. Malonyl-CoA + Acyl-carrier protein <=> CoA + Malonyl-[acyl-carrier protein] (R01626, EC 2.3.1.39). Catalysed by [acyl-carrier-protein] S-malonyltransferase: MRGA327_04060.
3. Long-chain acyl-CoA + Malonyl-[acyl-carrier protein] => Long-chain 3-oxoacyl-[acyl-carrier protein]. Long-chain acyl-CoA + Malonyl-[acyl-carrier protein] <=> Long-chain 3-oxoacyl-[acyl-carrier protein] + CoA + CO2 (R13257, EC 2.3.1.301). Catalysed by mycobacterial beta-ketoacyl-[acyl-carrier protein] synthase III: MRGA327_03370.
4. From the product of step 2: Long-chain acyl-[acyl-carrier protein] + Malonyl-[acyl-carrier protein] => Long-chain 3-oxoacyl-[acyl-carrier protein]. Long-chain acyl-[acyl-carrier protein] + Malonyl-[acyl-carrier protein] <=> Long-chain 3-oxoacyl-[acyl-carrier protein] + CO2 + Acyl-carrier protein (R13258, EC 2.3.1.293). Catalysed by meromycolic acid 3-oxoacyl-[acyl-carrier protein] synthase I: MRGA327_13860.
5. Long-chain 3-oxoacyl-[acyl-carrier protein] => Long-chain (3R)-3-hydroxyacyl-[acyl-carrier protein]. Long-chain (3R)-3-hydroxyacyl-[acyl-carrier protein] + NADP+ <=> Long-chain 3-oxoacyl-[acyl-carrier protein] + NADPH + H+ (R13259, EC 1.1.1.-). Catalysed by meromycolic acid 3-oxoacyl-[acyl-carrier protein] reductase: MRGA327_09300.
6. Long-chain (3R)-3-hydroxyacyl-[acyl-carrier protein] => Long-chain trans-2-enoyl-[acyl-carrier protein]. Long-chain (3R)-3-hydroxyacyl-[acyl-carrier protein] <=> Long-chain trans-2-enoyl-[acyl-carrier protein] + H2O (R13260, EC 4.2.1.-). Catalysed by meromycolic acid (3R)-3-hydroxyacyl-[acyl-carrier protein] dehydratase HadA: MRGA327_03985.
7. Long-chain trans-2-enoyl-[acyl-carrier protein] => Long-chain acyl-[acyl-carrier protein]. Long-chain acyl-[acyl-carrier protein] + NAD+ <=> Long-chain trans-2-enoyl-[acyl-carrier protein] + NADH + H+ (R13261, EC 1.3.1.118). Catalysed by meromycolic acid enoyl-[acyl-carrier protein] reductase: MRGA327_09305.
8. From the product of step 2: Very-long-chain acyl-[acyl-carrier protein] + Malonyl-[acyl-carrier protein] => Very-long-chain 3-oxoacyl-[acyl-carrier protein]. Very-long-chain acyl-[acyl-carrier protein] + Malonyl-[acyl-carrier protein] <=> Very-long-chain 3-oxoacyl-[acyl-carrier protein] + CO2 + Acyl-carrier protein (R13262, EC 2.3.1.293). Catalysed by meromycolic acid 3-oxoacyl-[acyl-carrier protein] synthase I: MRGA327_13860.
9. Very-long-chain 3-oxoacyl-[acyl-carrier protein] => Very-long-chain (3R)-3-hydroxyacyl-[acyl-carrier protein]. Very-long-chain (3R)-3-hydroxyacyl-[acyl-carrier protein] + NADP+ <=> Very-long-chain 3-oxoacyl-[acyl-carrier protein] + NADPH + H+ (R13263, EC 1.1.1.-). Catalysed by meromycolic acid 3-oxoacyl-[acyl-carrier protein] reductase: MRGA327_09300.
10. Very-long-chain (3R)-3-hydroxyacyl-[acyl-carrier protein] => Very-long-chain trans-2-enoyl-[acyl-carrier protein]. Very-long-chain (3R)-3-hydroxyacyl-[acyl-carrier protein] <=> Very-long-chain trans-2-enoyl-[acyl-carrier protein] + H2O (R13264, EC 4.2.1.-). Catalysed by meromycolic acid (3R)-3-hydroxyacyl-[acyl-carrier protein] dehydratase HadA: MRGA327_03985.
11. Very-long-chain trans-2-enoyl-[acyl-carrier protein] => Very-long-chain acyl-[acyl-carrier protein]. Very-long-chain acyl-[acyl-carrier protein] + NAD+ <=> Very-long-chain trans-2-enoyl-[acyl-carrier protein] + NADH + H+ (R13265, EC 1.3.1.118). Catalysed by meromycolic acid enoyl-[acyl-carrier protein] reductase: MRGA327_09305.
12. From the product of step 2: Ultra-long-chain mono-unsaturated acyl-[acyl-carrier protein] + Malonyl-[acyl-carrier protein] => Ultra-long-chain mono-unsaturated 3-oxo-fatty acyl-[acyl-carrier protein]. Ultra-long-chain mono-unsaturated acyl-[acyl-carrier protein] + Malonyl-[acyl-carrier protein] <=> Ultra-long-chain mono-unsaturated 3-oxo-fatty acyl-[acyl-carrier protein] + CO2 + Acyl-carrier protein (R13266, EC 2.3.1.293). Catalysed by meromycolic acid 3-oxoacyl-[acyl-carrier protein] synthase I: MRGA327_13860.
13. Ultra-long-chain mono-unsaturated 3-oxo-fatty acyl-[acyl-carrier protein] => Ultra-long-chain mono-unsaturated (3R)-3-hydroxyacyl-[acyl-carrier protein]. Ultra-long-chain mono-unsaturated (3R)-3-hydroxyacyl-[acyl-carrier protein] + NADP+ <=> Ultra-long-chain mono-unsaturated 3-oxo-fatty acyl-[acyl-carrier protein] + NADPH + H+ (R13267, EC 1.1.1.-). Catalysed by meromycolic acid 3-oxoacyl-[acyl-carrier protein] reductase: MRGA327_09300.
14. Ultra-long-chain mono-unsaturated (3R)-3-hydroxyacyl-[acyl-carrier protein] => Ultra-long-chain mono-unsaturated trans-2-enoyl-[acyl-carrier protein]. Ultra-long-chain mono-unsaturated (3R)-3-hydroxyacyl-[acyl-carrier protein] <=> Ultra-long-chain mono-unsaturated trans-2-enoyl-[acyl-carrier protein] + H2O (R13268, EC 4.2.1.-). Catalysed by meromycolic acid (3R)-3-hydroxyacyl-[acyl-carrier protein] dehydratase HadA: MRGA327_03985.
15. Ultra-long-chain mono-unsaturated trans-2-enoyl-[acyl-carrier protein] => Ultra-long-chain mono-unsaturated acyl-[acyl-carrier protein]. Ultra-long-chain mono-unsaturated acyl-[acyl-carrier protein] + NAD+ <=> Ultra-long-chain mono-unsaturated trans-2-enoyl-[acyl-carrier protein] + NADH + H+ (R13269, EC 1.3.1.118). Catalysed by meromycolic acid enoyl-[acyl-carrier protein] reductase: MRGA327_09305.
16. From the product of step 2: Ultra-long-chain di-unsaturated acyl-[acyl-carrier protein] + Malonyl-[acyl-carrier protein] => Ultra-long-chain di-unsaturated 3-oxo-fatty acyl-[acyl-carrier protein]. Reaction R13270. No gene is listed for this step.
17. Ultra-long-chain di-unsaturated 3-oxo-fatty acyl-[acyl-carrier protein] => Ultra-long-chain di-unsaturated (3R)-3-hydroxyacyl-[acyl-carrier protein]. Ultra-long-chain di-unsaturated (3R)-3-hydroxyacyl-[acyl-carrier protein] + NADP+ <=> Ultra-long-chain di-unsaturated 3-oxo-fatty acyl-[acyl-carrier protein] + NADPH + H+ (R13271, EC 1.1.1.-). Catalysed by meromycolic acid 3-oxoacyl-[acyl-carrier protein] reductase: MRGA327_09300.
18. Ultra-long-chain di-unsaturated (3R)-3-hydroxyacyl-[acyl-carrier protein] => Ultra-long-chain di-unsaturated trans-2-enoyl-[acyl-carrier protein]. Ultra-long-chain di-unsaturated (3R)-3-hydroxyacyl-[acyl-carrier protein] <=> Ultra-long-chain di-unsaturated trans-2-enoyl-[acyl-carrier protein] + H2O (R13272, EC 4.2.1.-). Catalysed by meromycolic acid (3R)-3-hydroxyacyl-[acyl-carrier protein] dehydratase HadC: MRGA327_04000.
19. Ultra-long-chain di-unsaturated trans-2-enoyl-[acyl-carrier protein] => Ultra-long-chain di-unsaturated acyl-[acyl-carrier protein]. Ultra-long-chain di-unsaturated acyl-[acyl-carrier protein] + NAD+ <=> Ultra-long-chain di-unsaturated trans-2-enoyl-[acyl-carrier protein] + NADH + H+ (R13273, EC 1.3.1.118). Catalysed by meromycolic acid enoyl-[acyl-carrier protein] reductase: MRGA327_09305.

Mycolic acid biosynthesis, meromycolic acid + alpha-carboxyacyl-CoA + trehalose => TMM => TDM/mAGP/GMM (module M00887, partly present):
1. Very-long-chain acyl-CoA => Very-long-chain alpha-carboxyacyl-CoA. ATP + Very-long-chain acyl-CoA + HCO3- <=> ADP + Orthophosphate + Very-long-chain alpha-carboxyacyl-CoA (R13256, EC 6.4.1.-). Catalysed by acetyl-CoA/propionyl-CoA/long-chain acyl-CoA carboxylase, biotin carboxylase, biotin carboxyl carrier protein: MRGA327_20215; propionyl-CoA/long-chain acyl-CoA carboxylase carboxyl transferase subunit: MRGA327_20190; acyl-CoA carboxylase epsilon subunit: MRGA327_20195.
2. New starting compound: Meromycolic acid => Meromycoloyl-[acp Pks13]. ATP + Meromycolic acid + Acyl-carrier protein <=> AMP + Diphosphate + Meromycoloyl-[acp Pks13] (R13274, EC 6.2.1.-). Catalysed by fatty acyl-AMP ligase FadD32: MRGA327_23410.
3. Meromycoloyl-[acp Pks13] + Very-long-chain alpha-carboxyacyl-CoA + alpha,alpha-Trehalose => Trehalose mycolic-beta-ketoester. Reaction R13275. No gene is listed for this step.
4. Trehalose mycolic-beta-ketoester => Trehalose monomycolate. Trehalose monomycolate + NADP+ <=> Trehalose mycolic-beta-ketoester + NADPH + H+ (R13276). Catalysed by mycolic acid reductase: MRGA327_15475.
5. Trehalose monomycolate => Trehalose dimycolate. 2 Trehalose monomycolate <=> alpha,alpha-Trehalose + Trehalose dimycolate (R13277, EC 2.3.1.122). Catalysed by diacylglycerol O-acyltransferase / trehalose O-mycolyltransferase / mycolyltransferase Ag85: MRGA327_00840, MRGA327_23425.
6. From the product of step 4: Trehalose monomycolate => mAGP. Trehalose monomycolate + AGP <=> alpha,alpha-Trehalose + mAGP (R13278, EC 2.3.1.-). Catalysed by diacylglycerol O-acyltransferase / trehalose O-mycolyltransferase / mycolyltransferase Ag85: MRGA327_00840, MRGA327_23425.
7. From the product of step 4: Trehalose monomycolate + D-Glucose => Glucose monomycolate. Trehalose monomycolate + D-Glucose <=> alpha,alpha-Trehalose + Glucose monomycolate (R13280, EC 2.3.1.-). Catalysed by diacylglycerol O-acyltransferase / trehalose O-mycolyltransferase / mycolyltransferase Ag85: MRGA327_00840, MRGA327_23425.

Further reactions:
  Trehalose dimycolate => Mycolic acid. Trehalose dimycolate + H2O <=> Mycolic acid + Trehalose monomycolate (R13279). Catalysed by trehalose dimycolate hydrolase: MRGA327_21295.
  Apo-[acyl-carrier protein] => Acyl-carrier protein. CoA + Apo-[acyl-carrier protein] <=> Adenosine 3',5'-bisphosphate + Acyl-carrier protein (R01625, EC 2.7.8.7). Catalysed by holo-[acyl-carrier protein] synthase: acpS (MRGA327_15550); enterobactin synthetase component D / holo-[acyl-carrier protein] synthase: MRGA327_17115.

Other genes on the map:
  MRGA327_08420: acyl carrier protein [K02078]
  acpP (MRGA327_13855): acyl carrier protein [K02078]
  MRGA327_05170: putative acyl-[acyl-carrier protein] desaturase [K03921; EC 1.14.19.2, 1.14.19.11, 1.14.19.26]
  MRGA327_06850: fatty acid desaturase, type 2 [K03922; EC 1.14.19.2, 1.14.19.-]
  MRGA327_02970: mycolic acid synthase PCAA [K26591]
  MRGA327_04025: methoxy mycolic acid synthase 4 mmaA4 [K26592]
  MRGA327_04030: methoxy mycolic acid synthase 3 MMAA3 [K26593]
  MRGA327_04035: methoxy mycolic acid synthase 2 mmaA2 [K26595]
  MRGA327_04040: methoxy mycolic acid synthase 1 MMAA1 [K26594; EC 2.1.1.-]
  MRGA327_03180: cyclopropane-fatty-acyl-phospholipid synthase 2 cmaA2 [K26596]
  MRGA327_00855: F420-dependent glucose-6-phosphate dehydrogenase [K00120; EC 1.1.98.-]
